Pinene, camphor and geraniol degradation - Staphylococcus aureus MS4
KEGG pathway sams00907
Organism: Staphylococcus aureus MS4 (Prokaryotes > Bacteria > Bacilli > Staphylococcus)
Genes are placed on KEGG's reference pathway by orthology. The organism may not use every step.
Class: Metabolism > Metabolism of terpenoids and polyketides

[Reactions]
  7-Methyl-3-oxo-6-octenoyl-CoA => 5-Methylhex-4-enoyl-CoA. 7-Methyl-3-oxo-6-octenoyl-CoA + CoA <=> 5-Methylhex-4-enoyl-CoA + Acetyl-CoA (R08091, EC 2.3.1.16). Catalysed by acetyl-CoA acyltransferase: NI36_01040.
  5-Methyl-3-oxo-4-hexenoyl-CoA => 3-Methylcrotonyl-CoA. 5-Methyl-3-oxo-4-hexenoyl-CoA + CoA <=> 3-Methylcrotonyl-CoA + Acetyl-CoA (R08095, EC 2.3.1.16). Catalysed by acetyl-CoA acyltransferase: NI36_01040.
